AGORA 1.03 Providencia rettgeri DSM 1131: Biotin metabolism
Organism: Providencia rettgeri DSM 1131
17 reactions and 10 genes.

1. 8-amino-7-oxononanoate synthase, EC 2.3.1.47
   L-alanine + H+ + Pimeloyl-CoA <-> 8-Amino-7-oxononanoate + CO2 + CoA  (cytosol)
   Genes: 521000.6.peg.3094

2. adenosylmethionine-8-amino-7-oxononanoate transaminase, EC 2.6.1.62
   8-Amino-7-oxononanoate + S-Adenosyl-L-methionine <-> S-Adenosyl-4-methylthio-2-oxobutanoate + 7,8-Diaminononanoate  (cytosol)
   Genes: 521000.6.peg.3092

3. dethiobiotin synthase, EC 6.3.3.3
   ATP + CO2 + 7,8-Diaminononanoate -> ADP + Dethiobiotin + 3 H+ + phosphate  (cytosol)
   Genes: 521000.6.peg.1789 or 521000.6.peg.3096

4. Biotin synthase, EC 2.8.1.6
   S-Adenosyl-L-methionine + Dethiobiotin + Sulfur -> Biotin + 5-Deoxyadenosine + H+ + L-methionine  (cytosol)
   Genes: 521000.6.peg.3093

5. 8-amino-7-oxononanoate synthase (pimeloyl-ACP), EC 2.3.1.47
   L-alanine + H+ + Pimeloyl-ACP <-> 8-Amino-7-oxononanoate + acyl carrier protein + CO2  (cytosol)
   Genes: 521000.6.peg.3094

6. biotin-[acetyl-CoA-carboxylase] ligase, irreversible
   Biotinyl-5-AMP + Diphosphate -> ATP + Biotin + H+  (cytosol)
   Genes: 521000.6.peg.1487

7. biotin-carboxyl-carrier-protein:carbon-dioxide ligase (ADP-forming)
   Holocarboxylase (biotin covalent bound to Lys residue of apoC) + ATP + Bicarbonate -> ADP + Carboxybiotin-carboxyl-carrier protein + H+ + phosphate  (cytosol)
   Genes: 521000.6.peg.1487 and 521000.6.peg.3463 and 521000.6.peg.3464

8. Malonyl-CoA methyltransferase BioC
   S-Adenosyl-L-methionine + Malonyl-CoA -> S-Adenosyl-L-homocysteine + Malonyl-CoA methyl ester  (cytosol)

9. Malonyl-CoA condensation catalyzed by FabH
   H+ + Malonyl-[acyl-carrier protein] + Malonyl-CoA methyl ester -> 3-ketoglutaryl-ACP methyl ester + CO2 + CoA  (cytosol)
   Genes: 521000.6.peg.3095

10. 3-ketoacyl-ACP-reductase (FabG)
   3-ketoglutaryl-ACP methyl ester + H+ + NADPH -> 3-hydroxyglutaryl-ACP methyl ester + NADP+  (cytosol)
   Genes: 521000.6.peg.3095

11. 3-hydroxyacyl-ACP-dehydratase (FabZ)
   3-hydroxyglutaryl-ACP methyl ester -> Enoylglutaryl-ACP methyl ester + H2O  (cytosol)
   Genes: 521000.6.peg.3095

12. Enoyl-ACP-reductase (FabI)
   Enoylglutaryl-ACP methyl ester + H+ + NADPH -> Glutaryl-ACP methyl ester + NADP+  (cytosol)
   Genes: 521000.6.peg.3095

13. Glutaryl-ACP condensation catalyzed by FabB or FabF
   Glutaryl-ACP methyl ester + H+ + Malonyl-[acyl-carrier protein] -> 3-ketopimeloyl-ACP methyl ester + acyl carrier protein + CO2  (cytosol)
   Genes: 521000.6.peg.3095

14. 3-ketoacyl-ACP-reductase (FabG)
   3-ketopimeloyl-ACP methyl ester + H+ + NADPH -> 3-hydroxypimeloyl-ACP methyl ester + NADP+  (cytosol)
   Genes: 521000.6.peg.3095

15. 3-hydroxyacyl-ACP-dehydratase (FabZ)
   3-hydroxypimeloyl-ACP methyl ester -> Enoylpimeloyl-ACP methyl ester + H2O  (cytosol)
   Genes: 521000.6.peg.3095

16. Enoyl-ACP-reductase (FabI)
   Enoylpimeloyl-ACP methyl ester + H+ + NADPH -> NADP+ + Pimeloyl-ACP methyl ester  (cytosol)
   Genes: 521000.6.peg.3095

17. Cleavage of ester from pimeloyl-ACP methyl ester (BioH)
   H2O + Pimeloyl-ACP methyl ester -> H+ + methanol + Pimeloyl-ACP  (cytosol)
   Genes: 521000.6.peg.1349